AGORA2 Bifidobacterium animalis lactis DSM 10140: Nucleotide salvage pathway
Organism: Bifidobacterium animalis lactis DSM 10140
4 reactions and 3 genes.

- Adenine + 5-Phospho-alpha-D-ribose 1-diphosphate => AMP + Diphosphate in the cytosol. Adenine Phosphoribosyltransferase (EC 2.4.2.7, 2.4.2.8), encoded by 555970.12.peg.832. Rhea 16612; KEGG R00190; MetaNetX MNXR95482.
- Guanine + 5-Phospho-alpha-D-ribose 1-diphosphate => GMP + Diphosphate in the cytosol. Guanine Phosphoribosyltransferase (EC 2.4.2.22, 2.4.2.7, 2.4.2.8), encoded by 555970.12.peg.512. Rhea 25427; KEGG R01229; MetaNetX MNXR100409.
- Hypoxanthine + 5-Phospho-alpha-D-ribose 1-diphosphate => IMP + Diphosphate in the cytosol. Hypoxanthine Phosphoribosyltransferase (Hypoxanthine) (EC 2.4.2.8), encoded by 555970.12.peg.512. Rhea 17976; KEGG R01132; MetaNetX MNXR100752.
- 5-Phospho-alpha-D-ribose 1-diphosphate + uracil => Diphosphate + UMP in the cytosol. uracil phosphoribosyltransferase (EC 2.4.2.9), encoded by 555970.12.peg.205. KEGG R00966; MetaNetX MNXR105142.

Genes: 555970.12.peg.832, 555970.12.peg.512, 555970.12.peg.205